One subsystem of bin_007 (David-Lee86/min-com-choc), a genome-scale metabolic model of an organism or community that the file does not name: 5 reactions and 5 genes.

1. N2-Acetyl-L-ornithine:2-oxoglutarate aminotransferase
   N-acetyl-L-ornithine + 2-oxoglutarate <-> L-glutamate + N-acetyl-L-glutamate 5-semialdehyde  (cytosol)
   Genes: bin_007_contig6_4573_5820_-

2. Acetyl-CoA:L-glutamate N-acetyltransferase
   L-glutamate + acetyl-CoA -> H+ + N-acetyl-L-glutamate + CoA  (cytosol)
   Genes: bin_007_contig14_411691_412956_+

3. ATP:N-acetyl-L-glutamate 5-phosphotransferase
   N-acetyl-L-glutamate + ATP -> N-acetylglutamyl-phosphate + ADP  (cytosol)
   Genes: bin_007_contig14_411691_412956_+

4. N-Acetyl-L-glutamate-5-semialdehyde:NADP+ 5-oxidoreductase
   H+ + N-acetylglutamyl-phosphate + NADPH -> N-acetyl-L-glutamate 5-semialdehyde + NADP+ + phosphate  (cytosol)
   Genes: (bin_007_contig14_414036_414524_+) or (bin_007_contig14_413650_414000_+)

5. N2-Acetyl-L-ornithine amidohydrolase
   N-acetyl-L-ornithine + H2O -> L-ornithine + acetate  (cytosol)
   Genes: bin_007_contig14_410714_411637_+

Subsystem: L-ornithine biosynthesis I